De Novo Triacylglycerol Biosynthesis TG(14:0/18:1(9Z)/18:1(9Z)) (SMP0072834, PW073850)

Organism: Bos taurus
Category: Metabolic

Summary
A triglyceride (TG, triacylglycerol, TAG, or triacylglyceride) is an ester derived from glycerol and three fatty acids. Triglycerides are the main constituents of body fat in humans and other animals, as well as vegetable fat. They are also present in the blood to enable the bidirectional transference of adipose fat and blood glucose from the liver, and are a major component of human skin oils (Wikipedia). De novo biosynthesis of triglycerides is also known as the phosphatidic acid pathway, and it is mainly associated with the liver and adipose tissue. All membrane-localized enzymes are coloured dark green in the image. First, dihydroxyacetone phosphate (or glycerone phosphate) from glycolysis is used by the cytosolic enzyme glycerol-3-phosphate dehydrogenase [NAD(+)] to synthesize sn-glycerol 3-phosphate. Second, the mitochondrial outer membrane enzyme glycerol-3-phosphate acyltransferase esterifies an acyl-group to the sn-1 position of sn-glycerol 3-phosphate to form 1-acyl-sn-glycerol 3-phosphate (lysophosphatidic acid or LPA). The next three steps are localized to the endoplasmic reticulum membrane. The enzyme 1-acyl-sn-glycerol-3-phosphate acyltransferase converts LPA into phosphatidic acid (1,2-diacyl-sn-glycerol 3-phosphate) by esterifying an acyl-group to the sn-2 position of the glycerol backbone. Next, magnesium-dependent phosphatidate phosphatase catalyzes the conversion of phosphatidic acid into diacylglycerol. Last, the enzyme diacylglycerol O-acyltransferase synthesizes triacylglycerol from diacylglycerol and a fatty acyl-CoA.

Proteins
Glycerol-3-phosphate dehydrogenase [NAD(+)], cytoplasmic (GPD1, Q5EA88); Dihydroxyacetone phosphate acyltransferase (GNPAT, A4IF87); Lipin 1 (LPIN1, E1BPE8); Diacylglycerol O-acyltransferase 1 (DGAT1, Q8MK44); 1-acyl-sn-glycerol-3-phosphate acyltransferase alpha (AGPAT1, Q95JH2)

Metabolites
Coenzyme A; DG(14:0/18:1(9Z)/0:0); Dihydroxyacetone phosphate; Glycerol 3-phosphate; Hydrogen Ion; LPA(14:0/0:0); NAD; NADH; Oleoyl-CoA; PA(14:0/18:1(9Z)); Phosphate; TG(14:0/18:1(9Z)/18:1(9Z)); Tetradecanoyl-CoA; Water

Steps
1. NADH + Dihydroxyacetone phosphate + Hydrogen Ion => NAD + Glycerol 3-phosphate; enzyme: Glycerol-3-phosphate dehydrogenase [NAD(+)], cytoplasmic (GPD1)
2. Tetradecanoyl-CoA + Glycerol 3-phosphate => Coenzyme A + LPA(14:0/0:0); enzyme: Dihydroxyacetone phosphate acyltransferase (GNPAT)
3. Transport: LPA(14:0/0:0) [Mitochondrial Outer Membrane] => LPA(14:0/0:0) [Endoplasmic Reticulum Membrane]
4. Oleoyl-CoA + LPA(14:0/0:0) => Coenzyme A + PA(14:0/18:1(9Z)); enzyme: 1-acyl-sn-glycerol-3-phosphate acyltransferase alpha (AGPAT1)
5. Water + PA(14:0/18:1(9Z)) => DG(14:0/18:1(9Z)/0:0) + Phosphate; enzyme: Lipin 1 (LPIN1)
6. DG(14:0/18:1(9Z)/0:0) + Oleoyl-CoA => TG(14:0/18:1(9Z)/18:1(9Z)) + Coenzyme A; enzyme: Diacylglycerol O-acyltransferase 1 (DGAT1)

Linked pathways
Glycolysis via Dihydroxyacetone phosphate